A KEGG organism pathway
Organism: Pseudomonas sediminis (Prokaryotes > Bacteria > other Gammaproteobacteria > Pseudomonas) (part 1 of 2)
Projected from a reference pathway through KEGG orthologs, so not all of it need apply to this organism.

Reaction sequence 1:
1) L-Glutamate => L-Glutamyl-tRNA(Glu). tRNA(Glu) + L-Glutamate + ATP <=> L-Glutamyl-tRNA(Glu) + Diphosphate + AMP (R05578, EC 6.1.1.17). Catalysed by glutamyl-tRNA synthetase: HNQ25_14865.
2) L-Glutamyl-tRNA(Glu) => (S)-4-Amino-5-oxopentanoate. L-Glutamyl-tRNA(Glu) + NADPH + H+ <=> (S)-4-Amino-5-oxopentanoate + tRNA(Glu) + NADP+ (R04109, EC 1.2.1.70). Catalysed by glutamyl-tRNA reductase: HNQ25_19125.
3) (S)-4-Amino-5-oxopentanoate => 5-Aminolevulinate. 5-Aminolevulinate <=> (S)-4-Amino-5-oxopentanoate (R02272, EC 5.4.3.8). Catalysed by glutamate-1-semialdehyde 2,1-aminomutase: HNQ25_02050, hemL (HNQ25_05745).
4) 5-Aminolevulinate => Porphobilinogen. 2 5-Aminolevulinate <=> Porphobilinogen + 2 H2O (R00036, EC 4.2.1.24). Catalysed by porphobilinogen synthase: hemB (HNQ25_22880).
5) Porphobilinogen => Hydroxymethylbilane. 4 Porphobilinogen + H2O <=> Hydroxymethylbilane + 4 Ammonia (R00084, EC 2.5.1.61). Catalysed by hydroxymethylbilane synthase: hemC (HNQ25_22975).
6) Hydroxymethylbilane => Uroporphyrinogen III. Hydroxymethylbilane <=> Uroporphyrinogen III + H2O (R03165, EC 4.2.1.75). Catalysed by uroporphyrinogen-III synthase: HNQ25_22970.
7) Uroporphyrinogen III => Coproporphyrinogen III. Uroporphyrinogen III <=> Coproporphyrinogen III + 4 CO2 (R03197, EC 4.1.1.37). Catalysed by uroporphyrinogen decarboxylase: hemE (HNQ25_21735).
8) Coproporphyrinogen III => Protoporphyrinogen IX. Coproporphyrinogen III + Oxygen <=> Protoporphyrinogen IX + 2 CO2 + 2 H2O (R03220, EC 1.3.3.3). Catalysed by coproporphyrinogen III oxidase: hemF (HNQ25_01150). Alternatively: Coproporphyrinogen III + 2 S-Adenosyl-L-methionine <=> Protoporphyrinogen IX + 2 CO2 + 2 L-Methionine + 2 5'-Deoxyadenosine (R06895, EC 1.3.98.3). Catalysed by oxygen-independent coproporphyrinogen III oxidase: hemN (HNQ25_14210).
9) Protoporphyrinogen IX => Protoporphyrin. Protoporphyrinogen IX + 3 Acceptor <=> Protoporphyrin + 3 Reduced acceptor (R12605, EC 1.3.99.-). Catalysed by protoporphyrinogen IX oxidase: hemJ (HNQ25_04740), HNQ25_12935.
10) Protoporphyrin => Heme. Protoporphyrin + Fe2+ <=> Heme + 2 H+ (R00310, EC 4.98.1.1). Catalysed by protoporphyrin/coproporphyrin ferrochelatase: hemH (HNQ25_19030).

Reaction sequence 2:
1) Cob(II)yrinate a,c diamide => Adenosyl cobyrinate a,c diamide. 2 ATP + 2 Cob(II)yrinate a,c diamide + [Reduced NADPH---hemoprotein reductase] <=> 2 Triphosphate + 2 Adenosyl cobyrinate a,c diamide + [Oxidized NADPH---hemoprotein reductase] (R12184, EC 2.5.1.17). Catalysed by cob(I)alamin adenosyltransferase: HNQ25_19570; cob(I)alamin adenosyltransferase: cobO (HNQ25_15580).
2) Adenosyl cobyrinate a,c diamide => Adenosyl cobyrinate hexaamide. Adenosyl cobyrinate a,c diamide + 4 L-Glutamine + 4 ATP + 4 H2O <=> Adenosyl cobyrinate hexaamide + 4 L-Glutamate + 4 Orthophosphate + 4 ADP (R05225, EC 6.3.5.10). Catalysed by adenosylcobyric acid synthase: HNQ25_15555.
3) Adenosyl cobyrinate hexaamide => Adenosyl cobinamide. ATP + Adenosyl cobyrinate hexaamide + (R)-1-Aminopropan-2-ol <=> ADP + Orthophosphate + Adenosyl cobinamide (R07302, EC 6.3.1.10). Catalysed by cobalamin biosynthesis protein CobC: HNQ25_15560; adenosylcobinamide-phosphate synthase: HNQ25_15565.
4) Adenosyl cobinamide => Adenosyl cobinamide phosphate. Adenosyl cobinamide + ATP <=> Adenosyl cobinamide phosphate + ADP (R05221, EC 2.7.1.156). Catalysed by adenosylcobinamide kinase / adenosylcobinamide-phosphate guanylyltransferase: cobU (HNQ25_15550). Alternatively: Adenosyl cobinamide + GTP <=> Adenosyl cobinamide phosphate + GDP (R06558, EC 2.7.1.156). Catalysed by adenosylcobinamide kinase / adenosylcobinamide-phosphate guanylyltransferase: cobU.
* Alternative to steps 3-4: Adenosyl cobyrinate hexaamide => Adenosyl cobinamide phosphate. Adenosyl cobyrinate hexaamide + D-1-Aminopropan-2-ol O-phosphate + ATP <=> Adenosyl cobinamide phosphate + ADP + Orthophosphate (R06529, EC 6.3.1.10). Catalysed by cobalamin biosynthesis protein CobC: HNQ25_15560; adenosylcobinamide-phosphate synthase: HNQ25_15565.
5) Adenosyl cobinamide phosphate => Adenosine-GDP-cobinamide. Adenosyl cobinamide phosphate + GTP <=> Adenosine-GDP-cobinamide + Diphosphate (R05222, EC 2.7.7.62). Catalysed by adenosylcobinamide kinase / adenosylcobinamide-phosphate guanylyltransferase: cobU.
6) New starting compound: Dimethylbenzimidazole => N1-(5-Phospho-alpha-D-ribosyl)-5,6-dimethylbenzimidazole. Nicotinate D-ribonucleotide + Dimethylbenzimidazole <=> Nicotinate + N1-(5-Phospho-alpha-D-ribosyl)-5,6-dimethylbenzimidazole + H+ (R04148, EC 2.4.2.21). Catalysed by nicotinate-nucleotide--dimethylbenzimidazole phosphoribosyltransferase: cobT (HNQ25_15545).
7) N1-(5-Phospho-alpha-D-ribosyl)-5,6-dimethylbenzimidazole => alpha-Ribazole. N1-(5-Phospho-alpha-D-ribosyl)-5,6-dimethylbenzimidazole + H2O <=> alpha-Ribazole + Orthophosphate (R04594, EC 3.1.3.73). Catalysed by alpha-ribazole phosphatase: HNQ25_15540.
8) Adenosine-GDP-cobinamide + alpha-Ribazole => Cobamide coenzyme. Cobamide coenzyme + GMP <=> Adenosine-GDP-cobinamide + alpha-Ribazole (R05223, EC 2.7.8.26). Catalysed by adenosylcobinamide-GDP ribazoletransferase: HNQ25_15535.

Reaction sequence 3:
1) Malonyl-[acyl-carrier protein] => Malonyl-[acp] methyl ester. S-Adenosyl-L-methionine + Malonyl-[acyl-carrier protein] <=> S-Adenosyl-L-homocysteine + Malonyl-[acp] methyl ester (R09543, EC 2.1.1.197). Catalysed by malonyl-CoA O-methyltransferase: bioC (HNQ25_04235).
2) Malonyl-[acp] methyl ester => 3-Ketoglutaryl-[acp] methyl ester. Malonyl-[acp] methyl ester + Malonyl-[acyl-carrier protein] <=> 3-Ketoglutaryl-[acp] methyl ester + CO2 + Acyl-carrier protein (R10115, EC 2.3.1.179, 2.3.1.41). Catalysed by 3-oxoacyl-[acyl-carrier-protein] synthase I: fabB (HNQ25_13850), HNQ25_21645, HNQ25_21700; 3-oxoacyl-[acyl-carrier-protein] synthase II: fabF (HNQ25_16285), HNQ25_21660.
3) 3-Ketoglutaryl-[acp] methyl ester => 3-Hydroxyglutaryl-[acp] methyl ester. 3-Ketoglutaryl-[acp] methyl ester + NADPH + H+ <=> 3-Hydroxyglutaryl-[acp] methyl ester + NADP+ (R10116, EC 1.1.1.100). Catalysed by 3-oxoacyl-[acyl-carrier protein] reductase: HNQ25_06300, fabG (HNQ25_16295), HNQ25_17195, HNQ25_20525, fabG (HNQ25_21655).
4) 3-Hydroxyglutaryl-[acp] methyl ester => Enoylglutaryl-[acp] methyl ester. 3-Hydroxyglutaryl-[acp] methyl ester <=> Enoylglutaryl-[acp] methyl ester + H2O (R10117, EC 4.2.1.59). Catalysed by 3-hydroxyacyl-[acyl-carrier-protein] dehydratase: fabZ (HNQ25_09465).
5) Enoylglutaryl-[acp] methyl ester => Glutaryl-[acp] methyl ester. Enoylglutaryl-[acp] methyl ester + NADPH + H+ <=> Glutaryl-[acp] methyl ester + NADP+ (R10118, EC 1.3.1.10). Catalysed by enoyl-[acyl-carrier protein] reductase I: HNQ25_11985.
6) Glutaryl-[acp] methyl ester => 3-Ketopimeloyl-[acp] methyl ester. Glutaryl-[acp] methyl ester + Malonyl-[acyl-carrier protein] <=> 3-Ketopimeloyl-[acp] methyl ester + CO2 + Acyl-carrier protein (R10119, EC 2.3.1.179, 2.3.1.41). Catalysed by 3-oxoacyl-[acyl-carrier-protein] synthase I: fabB, HNQ25_21645, HNQ25_21700; 3-oxoacyl-[acyl-carrier-protein] synthase II: fabF, HNQ25_21660.
7) 3-Ketopimeloyl-[acp] methyl ester => 3-Hydroxypimeloyl-[acp] methyl ester. 3-Ketopimeloyl-[acp] methyl ester + NADPH + H+ <=> 3-Hydroxypimeloyl-[acp] methyl ester + NADP+ (R10120, EC 1.1.1.100). Catalysed by 3-oxoacyl-[acyl-carrier protein] reductase: HNQ25_06300, fabG, HNQ25_17195, HNQ25_20525.
8) 3-Hydroxypimeloyl-[acp] methyl ester => Enoylpimeloyl-[acp] methyl ester. 3-Hydroxypimeloyl-[acp] methyl ester <=> Enoylpimeloyl-[acp] methyl ester + H2O (R10121, EC 4.2.1.59). Catalysed by 3-hydroxyacyl-[acyl-carrier-protein] dehydratase: fabZ.
9) Enoylpimeloyl-[acp] methyl ester => Pimeloyl-[acyl-carrier protein] methyl ester. Enoylpimeloyl-[acp] methyl ester + NADPH + H+ <=> Pimeloyl-[acyl-carrier protein] methyl ester + NADP+ (R10122, EC 1.3.1.10). Catalysed by enoyl-[acyl-carrier protein] reductase I: HNQ25_11985.
10) Pimeloyl-[acyl-carrier protein] methyl ester => Pimeloyl-[acyl-carrier protein]. Pimeloyl-[acyl-carrier protein] methyl ester + H2O <=> Pimeloyl-[acyl-carrier protein] + Methanol (R09725, EC 3.1.1.85). Catalysed by pimeloyl-[acyl-carrier protein] methyl ester esterase: HNQ25_04230.

Reaction sequence 4:
1) GTP => 2,5-Diamino-6-(5-phospho-D-ribosylamino)pyrimidin-4(3H)-one. GTP + 4 H2O <=> Formate + 2,5-Diamino-6-(5-phospho-D-ribosylamino)pyrimidin-4(3H)-one + 2 Orthophosphate (R00425, EC 3.5.4.25). Catalysed by GTP cyclohydrolase II: ribA (HNQ25_05205); 3,4-dihydroxy 2-butanone 4-phosphate synthase / GTP cyclohydrolase II: HNQ25_05170.
2) 2,5-Diamino-6-(5-phospho-D-ribosylamino)pyrimidin-4(3H)-one => 5-Amino-6-(5'-phosphoribosylamino)uracil. 2,5-Diamino-6-(5-phospho-D-ribosylamino)pyrimidin-4(3H)-one + H2O <=> 5-Amino-6-(5'-phosphoribosylamino)uracil + Ammonia (R03459, EC 3.5.4.26). Catalysed by diaminohydroxyphosphoribosylaminopyrimidine deaminase / 5-amino-6-(5-phosphoribosylamino)uracil reductase: ribD (HNQ25_05160).
3) 5-Amino-6-(5'-phosphoribosylamino)uracil => 5-Amino-6-(5'-phospho-D-ribitylamino)uracil. 5-Amino-6-(5'-phospho-D-ribitylamino)uracil + NADP+ <=> 5-Amino-6-(5'-phosphoribosylamino)uracil + NADPH + H+ (R03458, EC 1.1.1.193). Catalysed by diaminohydroxyphosphoribosylaminopyrimidine deaminase / 5-amino-6-(5-phosphoribosylamino)uracil reductase: ribD.
4) 5-Amino-6-(5'-phospho-D-ribitylamino)uracil => 5-Amino-6-(1-D-ribitylamino)uracil. 5-Amino-6-(5'-phospho-D-ribitylamino)uracil + H2O <=> 5-Amino-6-(1-D-ribitylamino)uracil + Orthophosphate (R07280, EC 3.1.3.104). Catalysed by FMN hydrolase / 5-amino-6-(5-phospho-D-ribitylamino)uracil phosphatase: HNQ25_00020.
5) New starting compound: D-Ribulose 5-phosphate => L-3,4-Dihydroxybutan-2-one 4-phosphate. D-Ribulose 5-phosphate <=> L-3,4-Dihydroxybutan-2-one 4-phosphate + Formate (R07281, EC 4.1.99.12). Catalysed by 3,4-dihydroxy 2-butanone 4-phosphate synthase / GTP cyclohydrolase II: HNQ25_05170.
6) 5-Amino-6-(1-D-ribitylamino)uracil + L-3,4-Dihydroxybutan-2-one 4-phosphate => 6,7-Dimethyl-8-(D-ribityl)lumazine. 5-Amino-6-(1-D-ribitylamino)uracil + L-3,4-Dihydroxybutan-2-one 4-phosphate <=> 6,7-Dimethyl-8-(D-ribityl)lumazine + 2 H2O + Orthophosphate (R04457, EC 2.5.1.78). Catalysed by 6,7-dimethyl-8-ribityllumazine synthase: ribE (HNQ25_05175).
7) 6,7-Dimethyl-8-(D-ribityl)lumazine => Riboflavin. 2 6,7-Dimethyl-8-(D-ribityl)lumazine <=> Riboflavin + 5-Amino-6-(1-D-ribitylamino)uracil (R00066, EC 2.5.1.9). Catalysed by riboflavin synthase: HNQ25_05165.
8) Riboflavin => FMN. ATP + Riboflavin <=> ADP + FMN (R00549, EC 2.7.1.26). Catalysed by riboflavin kinase / FMN adenylyltransferase: ribF (HNQ25_19485).
9) FMN => FAD. ATP + FMN <=> Diphosphate + FAD (R00161, EC 2.7.7.2). Catalysed by riboflavin kinase / FMN adenylyltransferase: ribF.

Reaction sequence 5:
1) Chorismate <=> 4-Hydroxybenzoate. 4-Hydroxybenzoate + Pyruvate <=> Chorismate (R01302, EC 4.1.3.40). Catalysed by chorismate lyase: HNQ25_02580.
2) 4-Hydroxybenzoate + all-trans-Polyprenyl diphosphate => 4-Hydroxy-3-polyprenylbenzoate. all-trans-Polyprenyl diphosphate + 4-Hydroxybenzoate <=> 4-Hydroxy-3-polyprenylbenzoate + Diphosphate (R05000, EC 2.5.1.39). Catalysed by 4-hydroxybenzoate polyprenyltransferase: ubiA (HNQ25_02585).
3) 4-Hydroxy-3-polyprenylbenzoate => 2-Polyprenylphenol. 2-Polyprenylphenol + CO2 <=> 4-Hydroxy-3-polyprenylbenzoate (R04985, EC 4.1.1.98). Catalysed by 4-hydroxy-3-polyprenylbenzoate decarboxylase: ubiD (HNQ25_22825); flavin prenyltransferase: HNQ25_05505.
4) 2-Polyprenylphenol => 2-Polyprenyl-6-hydroxyphenol. 2-Polyprenylphenol + NADPH + H+ + Oxygen <=> 2-Polyprenyl-6-hydroxyphenol + NADP+ + H2O (R08768, EC 1.14.13.240). Catalysed by 2-polyprenylphenol 6-hydroxylase: HNQ25_22740.
5) 2-Polyprenyl-6-hydroxyphenol => 2-Polyprenyl-6-methoxyphenol. 2-Polyprenyl-6-hydroxyphenol + S-Adenosyl-L-methionine <=> 2-Polyprenyl-6-methoxyphenol + S-Adenosyl-L-homocysteine (R08769, EC 2.1.1.222). Catalysed by 2-polyprenyl-6-hydroxyphenyl methylase / 3-demethylubiquinone-9 3-methyltransferase: ubiG (HNQ25_15045).
6) 2-Polyprenyl-6-methoxyphenol => 2-Methoxy-6-all-trans-polyprenyl-1,4-benzoquinol. 2-Polyprenyl-6-methoxyphenol + Oxygen <=> 2-Methoxy-6-all-trans-polyprenyl-1,4-benzoquinol + H2O (R12658, EC 1.14.13.-). Catalysed by 2-octaprenyl-6-methoxyphenol hydroxylase: ubiH (HNQ25_22745).
7) 2-Methoxy-6-all-trans-polyprenyl-1,4-benzoquinol => 5-Methoxy-2-methyl-3-(all-trans-polyprenyl)benzene-1,4-diol. S-Adenosyl-L-methionine + 2-Methoxy-6-all-trans-polyprenyl-1,4-benzoquinol <=> S-Adenosyl-L-homocysteine + 5-Methoxy-2-methyl-3-(all-trans-polyprenyl)benzene-1,4-diol (R09737, EC 2.1.1.201). Catalysed by demethylmenaquinone methyltransferase / 2-methoxy-6-polyprenyl-1,4-benzoquinol methylase: ubiE (HNQ25_21905).
8) 5-Methoxy-2-methyl-3-(all-trans-polyprenyl)benzene-1,4-diol => 3-Demethylubiquinol. 5-Methoxy-2-methyl-3-(all-trans-polyprenyl)benzene-1,4-diol + Reduced acceptor + Oxygen <=> 3-Demethylubiquinol + Acceptor + H2O (R12067, EC 1.14.99.60). Catalysed by 3-demethoxyubiquinol 3-hydroxylase: coq7 (HNQ25_04705).
9) 3-Demethylubiquinol => Ubiquinol. S-Adenosyl-L-methionine + 3-Demethylubiquinol <=> S-Adenosyl-L-homocysteine + Ubiquinol (R12657, EC 2.1.1.64). Catalysed by 2-polyprenyl-6-hydroxyphenyl methylase / 3-demethylubiquinone-9 3-methyltransferase: ubiG.

Reaction sequence 6:
1) L-Glutamyl-tRNA(Glu) => (S)-4-Amino-5-oxopentanoate. Reaction R04109 (HNQ25_19125), as in step 2 of reaction sequence 1.
2) (S)-4-Amino-5-oxopentanoate => 5-Aminolevulinate. Reaction R02272 (HNQ25_02050, hemL), as in step 3 of reaction sequence 1.
3) 5-Aminolevulinate => Porphobilinogen. Reaction R00036 (hemB), as in step 4 of reaction sequence 1.
4) Porphobilinogen => Hydroxymethylbilane. Reaction R00084 (hemC), as in step 5 of reaction sequence 1.
5) Hydroxymethylbilane => Uroporphyrinogen III. Reaction R03165 (HNQ25_22970), as in step 6 of reaction sequence 1.
6) Uroporphyrinogen III => Precorrin 2. 2 S-Adenosyl-L-methionine + Uroporphyrinogen III <=> 2 S-Adenosyl-L-homocysteine + Precorrin 2 (R03194, EC 2.1.1.107). Catalysed by uroporphyrin-III C-methyltransferase / precorrin-2 dehydrogenase / sirohydrochlorin ferrochelatase: cobA (HNQ25_13410); uroporphyrin-III C-methyltransferase: cobA (HNQ25_12485); uroporphyrin-III C-methyltransferase: HNQ25_22965.
7) Precorrin 2 => Sirohydrochlorin. Precorrin 2 + NAD+ <=> Sirohydrochlorin + NADH + H+ (R03947, EC 1.3.1.76). Catalysed by uroporphyrin-III C-methyltransferase / precorrin-2 dehydrogenase / sirohydrochlorin ferrochelatase: cobA.
8) Sirohydrochlorin => Siroheme. Siroheme + 2 H+ <=> Fe2+ + Sirohydrochlorin (R02864, EC 4.99.1.4). Catalysed by uroporphyrin-III C-methyltransferase / precorrin-2 dehydrogenase / sirohydrochlorin ferrochelatase: cobA.

Reaction sequence 7:
1) D-Erythrose 4-phosphate <=> 4-Phospho-D-erythronate. D-Erythrose 4-phosphate + NAD+ + H2O <=> 4-Phospho-D-erythronate + NADH + H+ (R01825, EC 1.2.1.72). Catalysed by D-erythrose 4-phosphate dehydrogenase: epd (HNQ25_22220).
2) 4-Phospho-D-erythronate <=> 2-Oxo-3-hydroxy-4-phosphobutanoate. 4-Phospho-D-erythronate + NAD+ <=> 2-Oxo-3-hydroxy-4-phosphobutanoate + NADH + H+ (R04210, EC 1.1.1.290). Catalysed by erythronate-4-phosphate dehydrogenase: pdxB (HNQ25_11075).
3) 2-Oxo-3-hydroxy-4-phosphobutanoate <=> O-Phospho-4-hydroxy-L-threonine. O-Phospho-4-hydroxy-L-threonine + 2-Oxoglutarate <=> 2-Oxo-3-hydroxy-4-phosphobutanoate + L-Glutamate (R05085, EC 2.6.1.52). Catalysed by phosphoserine aminotransferase: serC (HNQ25_15025).
4) O-Phospho-4-hydroxy-L-threonine => 2-Amino-3-oxo-4-phosphonooxybutyrate. O-Phospho-4-hydroxy-L-threonine + NAD+ <=> 2-Amino-3-oxo-4-phosphonooxybutyrate + NADH + H+ (R05681, EC 1.1.1.262). Catalysed by 4-hydroxythreonine-4-phosphate dehydrogenase: pdxA (HNQ25_04580).
5) 2-Amino-3-oxo-4-phosphonooxybutyrate => 3-Amino-2-oxopropyl phosphate. 2-Amino-3-oxo-4-phosphonooxybutyrate <=> 3-Amino-2-oxopropyl phosphate + CO2 (R07406, EC 1.1.1.262). Catalysed by 4-hydroxythreonine-4-phosphate dehydrogenase: pdxA.
6) 3-Amino-2-oxopropyl phosphate => Pyridoxine phosphate. 3-Amino-2-oxopropyl phosphate + 1-Deoxy-D-xylulose 5-phosphate <=> Pyridoxine phosphate + Orthophosphate + 2 H2O (R05838, EC 2.6.99.2). Catalysed by pyridoxine 5-phosphate synthase: pdxJ (HNQ25_17035).
7) Pyridoxine phosphate => Pyridoxal phosphate. Pyridoxine phosphate + Oxygen <=> Hydrogen peroxide + Pyridoxal phosphate (R00278, EC 1.4.3.5). Catalysed by pyridoxamine 5'-phosphate oxidase: pdxH (HNQ25_17275).

Reaction sequence 8:
1) UMP <=> UDP. ATP + UMP <=> ADP + UDP (R00158, EC 2.7.4.22). Catalysed by uridylate kinase: pyrH (HNQ25_09420).
2) UDP <=> UTP. ATP + UDP <=> ADP + UTP (R00156, EC 2.7.4.6). Catalysed by nucleoside-diphosphate kinase: ndk (HNQ25_07435).
3) UTP => CTP. ATP + UTP + Ammonia <=> ADP + Orthophosphate + CTP (R00571, EC 6.3.4.2). Catalysed by CTP synthase: HNQ25_09500. Alternatively: ATP + UTP + L-Glutamine + H2O <=> ADP + Orthophosphate + CTP + L-Glutamate (R00573, EC 6.3.4.2). Catalysed by CTP synthase: HNQ25_09500.
4) CTP <=> CDP. ATP + CDP <=> ADP + CTP (R00570, EC 2.7.4.6). Catalysed by nucleoside-diphosphate kinase: ndk.

Reaction sequence 9:
1) L-Aspartate => Iminoaspartate. L-Aspartate + Oxygen <=> Iminoaspartate + Hydrogen peroxide (R00481, EC 1.4.3.16). Catalysed by L-aspartate oxidase: nadB (HNQ25_17095).
2) Iminoaspartate => Quinolinate. Quinolinate + 2 H2O + Orthophosphate <=> Iminoaspartate + Glycerone phosphate (R04292, EC 2.5.1.72). Catalysed by quinolinate synthase: nadA (HNQ25_18110).
3) Quinolinate => Nicotinate D-ribonucleotide. Nicotinate D-ribonucleotide + Diphosphate + CO2 <=> Quinolinate + 5-Phospho-alpha-D-ribose 1-diphosphate (R03348, EC 2.4.2.19). Catalysed by nicotinate-nucleotide pyrophosphorylase (carboxylating): HNQ25_20315.
4) Nicotinate D-ribonucleotide => Deamino-NAD+. ATP + Nicotinate D-ribonucleotide <=> Diphosphate + Deamino-NAD+ (R03005, EC 2.7.7.18). Catalysed by nicotinate-nucleotide adenylyltransferase: nadD (HNQ25_05615).
5) Deamino-NAD+ => NAD+. ATP + Deamino-NAD+ + Ammonia <=> AMP + Diphosphate + NAD+ (R00189, EC 6.3.1.5). Catalysed by NAD+ synthase: nadE (HNQ25_17400).

Reaction sequence 10:
1) Pantothenate => D-4'-Phosphopantothenate. ATP + Pantothenate <=> ADP + D-4'-Phosphopantothenate (R03018, EC 2.7.1.33). Catalysed by type III pantothenate kinase: HNQ25_04810.
2) D-4'-Phosphopantothenate => (R)-4'-Phosphopantothenoyl-L-cysteine. CTP + D-4'-Phosphopantothenate + L-Cysteine <=> CMP + Diphosphate + (R)-4'-Phosphopantothenoyl-L-cysteine (R04231, EC 6.3.2.5). Catalysed by phosphopantothenoylcysteine decarboxylase / phosphopantothenate---cysteine ligase: coaBC (HNQ25_02745).
3) (R)-4'-Phosphopantothenoyl-L-cysteine => Pantetheine 4'-phosphate. (R)-4'-Phosphopantothenoyl-L-cysteine <=> Pantetheine 4'-phosphate + CO2 (R03269, EC 4.1.1.36). Catalysed by phosphopantothenoylcysteine decarboxylase / phosphopantothenate---cysteine ligase: coaBC.
4) Pantetheine 4'-phosphate => Dephospho-CoA. ATP + Pantetheine 4'-phosphate <=> Diphosphate + Dephospho-CoA (R03035, EC 2.7.7.3). Catalysed by pantetheine-phosphate adenylyltransferase: coaD (HNQ25_03740).
5) Dephospho-CoA => CoA. ATP + Dephospho-CoA <=> ADP + CoA (R00130, EC 2.7.1.24). Catalysed by dephospho-CoA kinase: HNQ25_20345.

Reaction sequence 11:
1) Pimeloyl-[acyl-carrier protein] => 8-Amino-7-oxononanoate. Pimeloyl-[acyl-carrier protein] + L-Alanine <=> 8-Amino-7-oxononanoate + Acyl-carrier protein + CO2 (R10124, EC 2.3.1.47). Catalysed by 8-amino-7-oxononanoate synthase: bioF (HNQ25_04225).
2) New starting compound: Pimeloyl-CoA => 8-Amino-7-oxononanoate. Pimeloyl-CoA + L-Alanine <=> 8-Amino-7-oxononanoate + CoA + CO2 (R03210, EC 2.3.1.47). Catalysed by 8-amino-7-oxononanoate synthase: bioF.
3) 8-Amino-7-oxononanoate => 7,8-Diaminononanoate. S-Adenosyl-L-methionine + 8-Amino-7-oxononanoate <=> S-Adenosyl-4-methylthio-2-oxobutanoate + 7,8-Diaminononanoate (R03231, EC 2.6.1.62). Catalysed by adenosylmethionine---8-amino-7-oxononanoate aminotransferase: HNQ25_22315.
4) 7,8-Diaminononanoate => Dethiobiotin. ATP + 7,8-Diaminononanoate + CO2 <=> ADP + Orthophosphate + Dethiobiotin (R03182, EC 6.3.3.3). Catalysed by dethiobiotin synthetase: bioD (HNQ25_04240).
5) Dethiobiotin => Biotin. Dethiobiotin + Sulfur donor + 2 S-Adenosyl-L-methionine + 2 e- + 2 H+ <=> Biotin + 2 L-Methionine + 2 5'-Deoxyadenosine (R01078, EC 2.8.1.6). Catalysed by biotin synthase: bioB (HNQ25_04220).

Reaction sequence 12:
1) GTP => (8S)-3',8-Cyclo-7,8-dihydroguanosine 5'-triphosphate. GTP + S-Adenosyl-L-methionine + Reduced acceptor <=> (8S)-3',8-Cyclo-7,8-dihydroguanosine 5'-triphosphate + 5'-Deoxyadenosine + L-Methionine + Acceptor (R09394, EC 4.1.99.22). Catalysed by GTP 3',8-cyclase: moaA (HNQ25_10805), HNQ25_16240.
2) (8S)-3',8-Cyclo-7,8-dihydroguanosine 5'-triphosphate => Precursor Z. (8S)-3',8-Cyclo-7,8-dihydroguanosine 5'-triphosphate + H2O <=> Precursor Z + Diphosphate (R11372, EC 4.6.1.17). Catalysed by cyclic pyranopterin monophosphate synthase: moaC (HNQ25_19265).
3) Precursor Z => Molybdopterin. Precursor Z + 2 Thiocarboxy-[sulfur-carrier protein] <=> Molybdopterin + 2 Sulfur-carrier protein (R09395, EC 2.8.1.12). Catalysed by molybdopterin synthase catalytic subunit: moaE (HNQ25_19255).
4) Molybdopterin => Adenylated molybdopterin. ATP + Molybdopterin <=> Diphosphate + Adenylated molybdopterin (R09726, EC 2.7.7.75). Catalysed by molybdopterin adenylyltransferase: moaB (HNQ25_15605).
5) Adenylated molybdopterin => Molybdoenzyme molybdenum cofactor. Adenylated molybdopterin + Molybdate <=> Molybdoenzyme molybdenum cofactor + AMP + H2O (R09735, EC 2.10.1.1). Catalysed by molybdopterin molybdotransferase: HNQ25_15600.

Reaction sequence 13:
1) IMP => N6-(1,2-Dicarboxyethyl)-AMP. GTP + IMP + L-Aspartate <=> GDP + Orthophosphate + N6-(1,2-Dicarboxyethyl)-AMP (R01135, EC 6.3.4.4). Catalysed by adenylosuccinate synthase: HNQ25_21150.
2) N6-(1,2-Dicarboxyethyl)-AMP => AMP. N6-(1,2-Dicarboxyethyl)-AMP <=> Fumarate + AMP (R01083, EC 4.3.2.2). Catalysed by adenylosuccinate lyase: purB (HNQ25_13530).
3) AMP => ADP. ATP + AMP <=> 2 ADP (R00127, EC 2.7.4.3). Catalysed by adenylate kinase: adk (HNQ25_07840).
4) ADP => ATP. ATP + NDP <=> ADP + Nucleoside triphosphate (R00331, EC 2.7.4.6). Catalysed by nucleoside-diphosphate kinase: ndk.

Reaction sequence 14:
1) Octanoyl-[acp] => [Lipoyl-carrier protein E2]-N6-octanoyl-L-lysine. Octanoyl-[acp] + Lipoyl-carrier protein E2 <=> [Lipoyl-carrier protein E2]-N6-octanoyl-L-lysine + Acyl-carrier protein (R12427, EC 2.3.1.181). Catalysed by lipoyl(octanoyl) transferase: lipB (HNQ25_05660).

Name of this pathway: Biosynthesis of cofactors - Pseudomonas sediminis
KEGG pathway psej01240
Class: Pathway map
